One subsystem of L_acidophilus_NCFM (cumbof/muODE), a genome-scale metabolic model of an organism or community that the file does not name: 5 reactions and 3 genes.

- H+ + ATP + AMP <=> 2 ADP in the cytosol. ATP:AMP phosphotransferase (EC 2.7.4.3), encoded by NC_006814_3_297.
- L-Aspartate + GTP + IMP => Phosphate + 2 H+ + GDP + Adenylosuccinate in the cytosol. IMP:L-aspartate ligase (GDP-forming) (EC 6.3.4.4), encoded by NC_006814_3_1796.
- Adenylosuccinate <=> AMP + Fumarate in the cytosol. N6-(1,2-dicarboxyethyl)AMP AMP-lyase (fumarate-forming) (EC 4.3.2.2), encoded by NC_006814_3_1795.
- SAICAR <=> H+ + Fumarate + AICAR in the cytosol. 1-(5'-Phosphoribosyl)-5-amino-4-(N-succinocarboxamide)-imidazole AMP-lyase (EC 4.3.2.2), encoded by NC_006814_3_1795.
- H+ + ATP + dAMP <=> ADP + dADP in the cytosol. ATP:dAMP phosphotransferase (EC 2.7.4.3), encoded by NC_006814_3_297.

Genes: NC_006814_3_297, NC_006814_3_1795, NC_006814_3_1796

Subsystem: adenosine ribonucleotides de novo biosynthesis